AGORA2 Acinetobacter baumannii 6014059: Pyrimidine catabolism
Organism: Acinetobacter baumannii 6014059
8 reactions and 5 genes.

reaction | equation | compartment | EC | gene rule | PMID
DUTPDP: DUTP Diphosphatase | dUTP + H2O → dUMP + H+ + Diphosphate | cytosol | 3.6.1.-, 3.6.1.23, 3.6.1.9 | Acinetobacter_baumannii_6014059__.RAST.CDS.1655 | -
NTD1: 5-Nucleotidase (dUMP) | dUMP + H2O → Deoxyuridine + phosphate | cytosol | 3.1.3.5, 3.1.3.89 | Acinetobacter_baumannii_6014059__.RAST.CDS.1139 or (Acinetobacter_baumannii_6014059__.RAST.CDS.271 or Acinetobacter_baumannii_6014059__.RAST.CDS.2173) | -
NTD3: 5-Nucleotidase (dCMP) | dCMP + H2O → Deoxycytidine + phosphate | cytosol | 3.1.3.5, 3.1.3.89 | Acinetobacter_baumannii_6014059__.RAST.CDS.1139 | -
NTD4: 5-Nucleotidase (CMP) | CMP + H2O → Cytidine + phosphate | cytosol | 3.1.3.5, 3.1.3.91 | Acinetobacter_baumannii_6014059__.RAST.CDS.1139 | -
PYNP1r: pyrimidine nucleoside phosphorylase cytosine | cytosine + alpha-D-Ribose 1-phosphate ⇌ Cytidine + phosphate | cytosol | 2.4.2.2 | - | -
NTD5: 5-Nucleotidase (dTMP) | dTMP + H2O → phosphate + Thymidine | cytosol | 3.1.3.35, 3.1.3.5, 3.1.3.89 | Acinetobacter_baumannii_6014059__.RAST.CDS.1139 | -
UP4GH: P1,P4-Bis(5-nucleosyl)-tetraphosphate nucleotidohydrolase | H2O + P1,P4-Bis(5-uridyl) tetraphosphate; UppppU ⇌ 2 H+ + UMP + UTP | cytosol | 3.6.1.17 | Acinetobacter_baumannii_6014059__.RAST.CDS.1954 | -
NTD2: 5-Nucleotidase (UMP) | H2O + UMP → phosphate + Uridine | cytosol | 3.1.3.5 | Acinetobacter_baumannii_6014059__.RAST.CDS.1139 | -

Genes: Acinetobacter_baumannii_6014059__.RAST.CDS.1655, Acinetobacter_baumannii_6014059__.RAST.CDS.1139, Acinetobacter_baumannii_6014059__.RAST.CDS.271, Acinetobacter_baumannii_6014059__.RAST.CDS.2173, Acinetobacter_baumannii_6014059__.RAST.CDS.1954